AGORA2 Bacteroides vulgatus ERR2221254: Transport, periplasmatic
Organism: Bacteroides vulgatus ERR2221254
235 reactions.

- (S)-propane-1,2-diol [extracellular space] ⇌ (S)-propane-1,2-diol [periplasm]. (S)-propane-1,2-diol diffusion extracellular to periplasm, no gene assigned.
- (S)-propane-1,2-diol [periplasm] ⇌ (S)-propane-1,2-diol [cytosol]. S-Propane-1,2-diol facilitated transport, periplasmatic, no gene assigned.
- meso-2,6-Diaminoheptanedioate [extracellular space] ⇌ meso-2,6-Diaminoheptanedioate [periplasm]. meso-2,6-Diaminoheptanedioate diffusion extracellular to periplasm, no gene assigned.
- meso-2,6-Diaminoheptanedioate [periplasm] + ATP [cytosol] + Water [cytosol] → meso-2,6-Diaminoheptanedioate [cytosol] + ADP [cytosol] + proton [cytosol] + hydrogenphosphate [cytosol]. M-diaminopimelic acid ABC transport, periplasmatic, no gene assigned.
- 2-Oxobutanoate [extracellular space] ⇌ 2-Oxobutanoate [periplasm]. 2-Oxobutanoate diffusion extracellular to periplasm, no gene assigned.
- 2-Oxobutanoate [periplasm] + proton [periplasm] ⇌ 2-Oxobutanoate [cytosol] + proton [cytosol]. 2-Oxobutanoate transport via proton symport, reversible, periplasmatic, no gene assigned.
- 4-Aminobutanoate [extracellular space] ⇌ 4-Aminobutanoate [periplasm]. 4-Aminobutanoate diffusion extracellular to periplasm, no gene assigned.
- 4-Aminobutanoate [periplasm] + proton [periplasm] ⇌ 4-Aminobutanoate [cytosol] + proton [cytosol]. Transport of 4-Aminobutyrate  via Proton Symport, Reversible, periplasmatic, no gene assigned.
- 7-Dehydrochenodeoxycholate [extracellular space] ⇌ 7-Dehydrochenodeoxycholate [periplasm]. 7-Dehydrochenodeoxycholate diffusion extracellular to periplasm, no gene assigned.
- 3alpha,12alpha-Dihydroxy-7-oxo-5beta-cholanate [extracellular space] ⇌ 3alpha,12alpha-Dihydroxy-7-oxo-5beta-cholanate [periplasm]. 3alpha,12alpha-Dihydroxy-7-oxo-5beta-cholanate diffusion extracellular to periplasm, no gene assigned.
- 3alpha,12alpha-Dihydroxy-7-oxo-5beta-cholanate [periplasm] + proton [periplasm] ⇌ 3alpha,12alpha-Dihydroxy-7-oxo-5beta-cholanate [cytosol] + proton [cytosol]. Bile acid transport, 7-Dehydrocholate, periplasmatic, no gene assigned.
- N-acetyl-D-galactosamine [extracellular space] ⇌ N-acetyl-D-galactosamine [periplasm]. N-acetyl-D-galactosamine diffusion extracellular to periplasm, no gene assigned.
- N-acetyl-D-galactosamine [periplasm] + proton [periplasm] ⇌ N-acetyl-D-galactosamine [cytosol] + proton [cytosol]. N-acetylgalactosamine reversible transport via proton symport, periplasmatic, no gene assigned.
- N-acetyl-D-glucosamine [extracellular space] ⇌ N-acetyl-D-glucosamine [periplasm]. N-acetyl-D-glucosamine diffusion extracellular to periplasm, no gene assigned.
- N-acetyl-D-glucosamine [periplasm] + proton [periplasm] ⇌ N-acetyl-D-glucosamine [cytosol] + proton [cytosol]. acgam[c] transport via proton symport, periplasmatic, no gene assigned.
- N-acetylneuraminate [extracellular space] ⇌ N-acetylneuraminate [periplasm]. N-acetylneuraminate diffusion extracellular to periplasm, no gene assigned.
- N-acetylneuraminate [periplasm] + ATP [cytosol] + Water [cytosol] → N-acetylneuraminate [cytosol] + ADP [cytosol] + proton [cytosol] + hydrogenphosphate [cytosol]. N-acetylneuraminic acid uptake via ABC transporter, periplasmatic, no gene assigned.
- Acetate [extracellular space] ⇌ Acetate [periplasm]. acetate diffusion extracellular to periplasm, no gene assigned.
- Acetate [periplasm] ⇌ Acetate [cytosol]. acetate transporter, periplasmatic, no gene assigned.
- Adenine [extracellular space] ⇌ Adenine [periplasm]. Adenine diffusion extracellular to periplasm, no gene assigned.
- Adenosine [extracellular space] ⇌ Adenosine [periplasm]. Adenosine diffusion extracellular to periplasm, no gene assigned.
- Adenosine [periplasm] + proton [periplasm] ⇌ Adenosine [cytosol] + proton [cytosol]. Adenosine Transport Cnt3, periplasmatic, no gene assigned.
- Adenosylcobalamin [extracellular space] ⇌ Adenosylcobalamin [periplasm]. Adenosylcobalamin diffusion extracellular to periplasm, no gene assigned.
- Adenosylcobalamin [periplasm] + ATP [cytosol] + Water [cytosol] → Adenosylcobalamin [cytosol] + ADP [cytosol] + proton [cytosol] + hydrogenphosphate [cytosol]. Adenosylcobalamin transport via ABC system, periplasmatic, no gene assigned.
- L-alanine [extracellular space] ⇌ L-alanine [periplasm]. L-alanine diffusion extracellular to periplasm, no gene assigned.
- L-alanine [periplasm] + proton [periplasm] ⇌ L-alanine [cytosol] + proton [cytosol]. L-Alanine Reversible Transport via Proton Symport, periplasmatic, no gene assigned.
- Amylopectin, 900 repeat units [extracellular space] ⇌ Amylopectin, 900 repeat units [periplasm]. Amylopectin, 900 repeat units diffusion extracellular to periplasm, no gene assigned.
- amylose (n=300 repeat units, alpha-1,4-glc) [extracellular space] ⇌ amylose (n=300 repeat units, alpha-1,4-glc) [periplasm]. amylose (n=300 repeat units, alpha-1,4-glc) diffusion extracellular to periplasm, no gene assigned.
- Arabinoxylan [extracellular space] ⇌ Arabinoxylan [periplasm]. Arabinoxylan, 30 xyl_D, 18 arab_L, 3 gal, 3 glc_D diffusion extracellular to periplasm, no gene assigned.
- Arabinotriose [extracellular space] ⇌ Arabinotriose [periplasm]. Arabinotriose diffusion extracellular to periplasm, no gene assigned.
- L-arabinose [extracellular space] ⇌ L-arabinose [periplasm]. L-arabinose diffusion extracellular to periplasm, no gene assigned.
- L-arabinose [periplasm] + ATP [cytosol] + Water [cytosol] → ADP [cytosol] + L-arabinose [cytosol] + proton [cytosol] + hydrogenphosphate [cytosol]. L-arabinose transport via ABC system, periplasmatic (EC 3.6.3.17), no gene assigned.
- L-arabinose [periplasm] + proton [periplasm] ⇌ L-arabinose [cytosol] + proton [cytosol]. L-arabinose transport via proton symport, periplasmatic, no gene assigned.
- Arsenobetaine [extracellular space] ⇌ Arsenobetaine [periplasm]. Arsenobetaine diffusion extracellular to periplasm, no gene assigned.
- Arsenobetaine [periplasm] + ATP [cytosol] + Water [cytosol] → ADP [cytosol] + Arsenobetaine [cytosol] + proton [cytosol] + hydrogenphosphate [cytosol]. arsenobetaine transport in via ABC system, periplasmatic, no gene assigned.
- Benzamide [periplasm] + proton [periplasm] ⇌ Benzamide [cytosol] + proton [cytosol]. Benzamide transport via proton symport, periplasm, no gene assigned.
- benzoate [cytosol] → benzoate [periplasm]. beta-glucuronidase reaction product export Benzoate, periplasmatic, no gene assigned.
- benzoate [extracellular space] ⇌ benzoate [periplasm]. benzoate diffusion extracellular to periplasm, no gene assigned.
- chenodeoxycholate [extracellular space] ⇌ chenodeoxycholate [periplasm]. chenodeoxycholate diffusion extracellular to periplasm, no gene assigned.
- chenodeoxycholate [periplasm] + proton [periplasm] ⇌ chenodeoxycholate [cytosol] + proton [cytosol]. Bile acid transport, chenodeoxycholate, periplasmatic, no gene assigned.
- calcium(2+) [extracellular space] ⇌ calcium(2+) [periplasm]. calcium(2+) diffusion extracellular to periplasm (EC 3.6.3.8), no gene assigned.
- calcium(2+) [periplasm] + proton [cytosol] → calcium(2+) [cytosol] + proton [periplasm]. Calcium transport via proton antiport, irreversible, periplasmatic, no gene assigned.
- Cob(I)alamin [extracellular space] ⇌ Cob(I)alamin [periplasm]. Cob(I)alamin diffusion extracellular to periplasm, no gene assigned.
- ATP [cytosol] + Cob(I)alamin [periplasm] + Water [cytosol] → ADP [cytosol] + Cob(I)alamin [cytosol] + proton [cytosol] + hydrogenphosphate [cytosol]. Cob(1)alamin transport via ABC system, periplasmatic (EC 3.6.3.33), no gene assigned.
- Cob(II)alamin [extracellular space] ⇌ Cob(II)alamin [periplasm]. Cob(II)alamin diffusion extracellular to periplasm, no gene assigned.
- ATP [cytosol] + Cob(II)alamin [periplasm] + Water [cytosol] → ADP [cytosol] + Cob(II)alamin [cytosol] + proton [cytosol] + hydrogenphosphate [cytosol]. Cob(II)alamin transport via ABC system, periplasmatic, no gene assigned.
- ATP [cytosol] + Cadmium [cytosol] + Water [cytosol] → ADP [cytosol] + Cadmium [periplasm] + proton [cytosol] + hydrogenphosphate [cytosol]. cadmium transport out via ABC system, periplasmatic, no gene assigned.
- Cadmium [extracellular space] ⇌ Cadmium [periplasm]. Cadmium diffusion extracellular to periplasm, no gene assigned.
- Cholate [extracellular space] ⇌ Cholate [periplasm]. Cholate diffusion extracellular to periplasm, no gene assigned.
- Cholate [periplasm] + proton [periplasm] ⇌ Cholate [cytosol] + proton [cytosol]. Bile acid transport, cholate, periplasmatic, no gene assigned.
- Chloride [extracellular space] ⇌ Chloride [periplasm]. Chloride diffusion extracellular to periplasm, no gene assigned.
- Chloride [periplasm] ⇌ Chloride [cytosol]. Major Facilitator(MFS) TCDB:2.A.1.14.6, periplasmatic, no gene assigned.
- Carbon dioxide [extracellular space] ⇌ Carbon dioxide [periplasm]. carbon dioxide diffusion extracellular to periplasm, no gene assigned.
- Carbon dioxide [periplasm] ⇌ Carbon dioxide [cytosol]. CO2 Transporter via Diffusion, periplasmatic, no gene assigned.
- Co2+ [extracellular space] ⇌ Co2+ [periplasm]. Co2+ diffusion extracellular to periplasm, no gene assigned.
- Co2+ [cytosol] ⇌ Co2+ [periplasm]. cobalt transport in/out via permease (no H+), periplasmatic, no gene assigned.
- Core 2 [extracellular space] ⇌ Core 2 [periplasm]. Core 2 diffusion extracellular to periplasm, no gene assigned.
- Core 3 [extracellular space] ⇌ Core 3 [periplasm]. Core 3 diffusion extracellular to periplasm, no gene assigned.
- Core 4 [extracellular space] ⇌ Core 4 [periplasm]. Core 4 diffusion extracellular to periplasm, no gene assigned.
- Core 5 [extracellular space] ⇌ Core 5 [periplasm]. Core 5 diffusion extracellular to periplasm, no gene assigned.
- Core 6 [extracellular space] ⇌ Core 6 [periplasm]. Core 6 diffusion extracellular to periplasm, no gene assigned.
- Core 7 [extracellular space] ⇌ Core 7 [periplasm]. Core 7 diffusion extracellular to periplasm, no gene assigned.
- Core 8 [extracellular space] ⇌ Core 8 [periplasm]. Core 8 diffusion extracellular to periplasm, no gene assigned.
- chromate [cytosol] + proton [periplasm] ⇌ chromate [periplasm] + proton [cytosol]. chromate transport out via proton antiport, periplasmatic, no gene assigned.
- chromate [extracellular space] ⇌ chromate [periplasm]. chromate diffusion extracellular to periplasm, no gene assigned.
- crotonobetaine [extracellular space] ⇌ crotonobetaine [periplasm]. crotonobetaine diffusion extracellular to periplasm, no gene assigned.
- ATP [cytosol] + crotonobetaine [periplasm] + Water [cytosol] → ADP [cytosol] + crotonobetaine [cytosol] + proton [cytosol] + hydrogenphosphate [cytosol]. Crotono-betaine ABC transport, periplasmatic, no gene assigned.
- Cu2+ [extracellular space] ⇌ Cu2+ [periplasm]. Cu2+ diffusion extracellular to periplasm, no gene assigned.
- ATP [cytosol] + Cu2+ [periplasm] + Water [cytosol] → ADP [cytosol] + Cu2+ [cytosol] + proton [cytosol] + hydrogenphosphate [cytosol]. Copper transport via ABC system, periplasmatic, no gene assigned.
- ATP [cytosol] + Cu2+ [cytosol] + Water [cytosol] → ADP [cytosol] + Cu2+ [periplasm] + proton [cytosol] + hydrogenphosphate [cytosol]. Copper export via ATPase, periplasmatic, no gene assigned.
- L-cysteine [extracellular space] ⇌ L-cysteine [periplasm]. L-cysteine diffusion extracellular to periplasm, no gene assigned.
- deoxycholic acid [cytosol] + proton [cytosol] ⇌ deoxycholic acid [periplasm] + proton [periplasm]. Deoxycholate exporter, periplasmatic, no gene assigned.
- deoxycholic acid [extracellular space] ⇌ deoxycholic acid [periplasm]. deoxycholic acid diffusion extracellular to periplasm, no gene assigned.
- Dextrin [extracellular space] ⇌ Dextrin [periplasm]. Dextrin diffusion extracellular to periplasm, no gene assigned.
- ATP [cytosol] + Dextrin [periplasm] + Water [cytosol] → ADP [cytosol] + Dextrin [cytosol] + proton [cytosol] + hydrogenphosphate [cytosol]. Dextrin uptake via ABC transporter, periplasmatic, no gene assigned.
- disialyl-T antigen [extracellular space] ⇌ disialyl-T antigen [periplasm]. disialyl-T antigen diffusion extracellular to periplasm, no gene assigned.
- F1alpha [extracellular space] ⇌ F1alpha [periplasm]. F1alpha diffusion extracellular to periplasm, no gene assigned.
- Fe2+ [extracellular space] ⇌ Fe2+ [periplasm]. Fe2+ diffusion extracellular to periplasm, no gene assigned.
- ATP [cytosol] + Fe2+ [periplasm] + Water [cytosol] → ADP [cytosol] + Fe2+ [cytosol] + proton [cytosol] + hydrogenphosphate [cytosol]. iron (II) transport via ABC system, periplasmatic, no gene assigned.
- Fe3+ [extracellular space] ⇌ Fe3+ [periplasm]. Fe3+ diffusion extracellular to periplasm, no gene assigned.
- ATP [cytosol] + Fe3+ [periplasm] + Water [cytosol] → ADP [cytosol] + Fe3+ [cytosol] + proton [cytosol] + hydrogenphosphate [cytosol]. iron (III) transport via ABC system, periplasmatic (EC 3.6.3.30), no gene assigned.
- Formate [extracellular space] ⇌ Formate [periplasm]. Formate diffusion extracellular to periplasm, no gene assigned.
- Formate [periplasm] ⇌ Formate [cytosol]. formate transport via diffusion, periplasmatic, no gene assigned.
- D-Fructose [extracellular space] ⇌ D-Fructose [periplasm]. D-Fructose diffusion extracellular to periplasm, no gene assigned.
- D-Fructose [periplasm] + proton [periplasm] ⇌ D-Fructose [cytosol] + proton [cytosol]. D-fructose transport in via proton symport reversible, periplasmatic, no gene assigned.
- Fumarate [extracellular space] ⇌ Fumarate [periplasm]. Fumarate diffusion extracellular to periplasm, no gene assigned.
- Fumarate [periplasm] + proton [periplasm] → Fumarate [cytosol] + proton [cytosol]. fumarate irreversible transport via symport, periplasmatic, no gene assigned.
- galactitol [extracellular space] ⇌ galactitol [periplasm]. galactitol diffusion extracellular to periplasm, no gene assigned.
- galactitol [periplasm] + Phosphoenolpyruvate [cytosol] → Galactitol 1-phosphate [cytosol] + Pyruvate [cytosol]. Galactitol transport via PEP:Pyr PTS, periplasmatic, no gene assigned.
- proton [periplasm] + Pyruvate [periplasm] ⇌ proton [cytosol] + Pyruvate [cytosol]. Transport of Pyruvate Reversible via Proton Symport, periplasmatic, no gene assigned.
- D-Galacturonate [cytosol] + proton [cytosol] ⇌ D-Galacturonate [periplasm] + proton [periplasm]. galacturonate transport in via proton symport, periplasmatic, no gene assigned.
- D-Galacturonate [extracellular space] ⇌ D-Galacturonate [periplasm]. D-Galacturonate diffusion extracellular to periplasm, no gene assigned.
- D-Galactose [extracellular space] ⇌ D-Galactose [periplasm]. D-Galactose diffusion extracellular to periplasm, no gene assigned.
- ATP [cytosol] + D-Galactose [periplasm] + Water [cytosol] → ADP [cytosol] + D-Galactose [cytosol] + proton [cytosol] + hydrogenphosphate [cytosol]. D-galactose transport via ABC system, periplasmatic (EC 3.6.3.17), no gene assigned.
- D-Galactose [periplasm] + 2 proton [periplasm] ⇌ D-Galactose [cytosol] + 2 proton [cytosol]. D-Galactose Transport via Proton Symport, periplasmatic, no gene assigned.
- D-Glucosamine [extracellular space] ⇌ D-Glucosamine [periplasm]. D-Glucosamine diffusion extracellular to periplasm, no gene assigned.
- D-Glucosamine [periplasm] + proton [periplasm] ⇌ D-Glucosamine [cytosol] + proton [cytosol]. glucosamine transport (proton symport), periplasmatic, no gene assigned.
- gamma-butyrobetaine [extracellular space] ⇌ gamma-butyrobetaine [periplasm]. gamma-butyrobetaine diffusion extracellular to periplasm, no gene assigned.
- ATP [cytosol] + gamma-butyrobetaine [periplasm] + Water [cytosol] → ADP [cytosol] + gamma-butyrobetaine [cytosol] + proton [cytosol] + hydrogenphosphate [cytosol]. gbbtn[c] ABC transport, periplasmatic, no gene assigned.
- glycolaldehyde [extracellular space] ⇌ glycolaldehyde [periplasm]. glycolaldehyde diffusion extracellular to periplasm, no gene assigned.
- glycolaldehyde [periplasm] ⇌ glycolaldehyde [cytosol]. Glycoaldehydye reversible transport, periplasmatic, no gene assigned.
- D-glucuronate [extracellular space] ⇌ D-glucuronate [periplasm]. D-glucuronate diffusion extracellular to periplasm, no gene assigned.
- D-glucuronate [periplasm] + proton [periplasm] ⇌ D-glucuronate [cytosol] + proton [cytosol]. glucuronate transport in via proton symport, periplasmatic, no gene assigned.
- D-glucose [extracellular space] ⇌ D-glucose [periplasm]. D-glucose diffusion extracellular to periplasm, no gene assigned.
- ATP [cytosol] + D-glucose [periplasm] + Water [cytosol] → ADP [cytosol] + D-glucose [cytosol] + proton [cytosol] + hydrogenphosphate [cytosol]. D-glucose transport via ABC system, periplasmatic (EC 3.6.3.17), no gene assigned.
- D-glucose [periplasm] + proton [periplasm] → D-glucose [cytosol] + proton [cytosol]. D-glucose transport in via proton symport, periplasmatic, no gene assigned.
- L-glutamate [extracellular space] ⇌ L-glutamate [periplasm]. L-glutamate diffusion extracellular to periplasm, no gene assigned.
- L-glutamate [periplasm] + proton [periplasm] ⇌ L-glutamate [cytosol] + proton [cytosol]. L-glutamate transport via proton symport, reversible, periplasmatic, no gene assigned.
- L-glutamate [periplasm] + Sodium [periplasm] ⇌ L-glutamate [cytosol] + Sodium [cytosol]. Na+/glutamate symport (reversible), periplasmatic, no gene assigned.
- glycine betaine [extracellular space] ⇌ glycine betaine [periplasm]. glycine betaine diffusion extracellular to periplasm, no gene assigned.
- ATP [cytosol] + glycine betaine [periplasm] + Water [cytosol] → ADP [cytosol] + glycine betaine [cytosol] + proton [cytosol] + hydrogenphosphate [cytosol]. Glycine betaine transport via ABC system, periplasmatic, no gene assigned.
- Glycerol [extracellular space] ⇌ Glycerol [periplasm]. Glycerol diffusion extracellular to periplasm, no gene assigned.
- Glycerol [cytosol] ⇌ Glycerol [periplasm]. Glycerol Transport via Channel, periplasmatic, no gene assigned.
- glycogen, structure 2 (glycogenin-1,6-{7[1,4-Glc], 4[1,4-Glc]}) [extracellular space] ⇌ glycogen, structure 2 (glycogenin-1,6-{7[1,4-Glc], 4[1,4-Glc]}) [periplasm]. glycogen, structure 2 (glycogenin-1,6-{7[1,4-Glc], 4[1,4-Glc]}) diffusion extracellular to periplasm, no gene assigned.
- glycogen, structure 4 (glycogenin-1,6-{2[1,4-Glc], [1,4-Glc]}) [extracellular space] ⇌ glycogen, structure 4 (glycogenin-1,6-{2[1,4-Glc], [1,4-Glc]}) [periplasm]. glycogen, structure 4 (glycogenin-1,6-{2[1,4-Glc], [1,4-Glc]}) diffusion extracellular to periplasm, no gene assigned.
- glycogen, structure 5 (glycogenin-2[1,4-Glc]) [extracellular space] ⇌ glycogen, structure 5 (glycogenin-2[1,4-Glc]) [periplasm]. glycogen, structure 5 (glycogenin-2[1,4-Glc]) diffusion extracellular to periplasm, no gene assigned.
- GlcNAc-alpha-1,4-Core 1 [extracellular space] ⇌ GlcNAc-alpha-1,4-Core 1 [periplasm]. GlcNAc-alpha-1,4-Core 1 diffusion extracellular to periplasm, no gene assigned.
- GlcNAc-alpha-1,4-Core 2 [extracellular space] ⇌ GlcNAc-alpha-1,4-Core 2 [periplasm]. GlcNAc-alpha-1,4-Core 2 diffusion extracellular to periplasm, no gene assigned.
- Oxidized glutathione [extracellular space] ⇌ Oxidized glutathione [periplasm]. Oxidized glutathione diffusion extracellular to periplasm, no gene assigned.
- Oxidized glutathione [periplasm] → Oxidized glutathione [cytosol]. oxidized glutathione irreversible uniport, periplasmatic, no gene assigned.
- Water [extracellular space] ⇌ Water [periplasm]. Water diffusion extracellular to periplasm, no gene assigned.
- Water [periplasm] ⇌ Water [cytosol]. H2O Transport via Diffusion, periplasmatic, no gene assigned.
- Hydrogen sulfide [extracellular space] ⇌ Hydrogen sulfide [periplasm]. Hydrogen sulfide diffusion extracellular to periplasm, no gene assigned.
- Hydrogen sulfide [periplasm] ⇌ Hydrogen sulfide [cytosol]. h2s transport (diffusion), periplasmatic, no gene assigned.
- Hydrogen [cytosol] ⇌ Hydrogen [periplasm]. hydrogen transport, periplasmatic, no gene assigned.
- Hydrogen [extracellular space] ⇌ Hydrogen [periplasm]. Hydrogen diffusion extracellular to periplasm, no gene assigned.
- ATP [cytosol] + Water [cytosol] + Hg2+ [cytosol] → ADP [cytosol] + proton [cytosol] + Hg2+ [periplasm] + hydrogenphosphate [cytosol]. Mercury (Hg+2) ABC transporter, periplasmatic, no gene assigned.
- Hg2+ [extracellular space] ⇌ Hg2+ [periplasm]. Hg2+ diffusion extracellular to periplasm, no gene assigned.
- proton [extracellular space] ⇌ proton [periplasm]. proton diffusion extracellular to periplasm, no gene assigned.
- Chicory inulin [extracellular space] ⇌ Chicory inulin [periplasm]. Chicory inulin, 30 monosaccharide units (29 fru, 1 glc) on average diffusion extracellular to periplasm, no gene assigned.
- Isobutyrate, 2-Methylpropanoate [extracellular space] ⇌ Isobutyrate, 2-Methylpropanoate [periplasm]. Isobutyrate, 2-Methylpropanoate diffusion extracellular to periplasm, no gene assigned.
- proton [periplasm] + Isobutyrate, 2-Methylpropanoate [periplasm] ⇌ proton [cytosol] + Isobutyrate, 2-Methylpropanoate [cytosol]. Isobutyrate transport via proton symport, periplasmatic, no gene assigned.
- Isocaproate [extracellular space] ⇌ Isocaproate [periplasm]. Isocaproate diffusion extracellular to periplasm, no gene assigned.
- proton [periplasm] + Isocaproate [periplasm] ⇌ proton [cytosol] + Isocaproate [cytosol]. Isocaproate transport via proton symport, periplasmatic, no gene assigned.
- Isovalerate, 3-Methylbutanoate [extracellular space] ⇌ Isovalerate, 3-Methylbutanoate [periplasm]. Isovalerate, 3-Methylbutanoate diffusion extracellular to periplasm, no gene assigned.
- proton [periplasm] + Isovalerate, 3-Methylbutanoate [periplasm] ⇌ proton [cytosol] + Isovalerate, 3-Methylbutanoate [cytosol]. Isovalerate transport via proton symport, periplasmatic, no gene assigned.
- Kestopentaose (4 fru, 1 glc inulin-type fructo-oligosaccharide) [extracellular space] ⇌ Kestopentaose (4 fru, 1 glc inulin-type fructo-oligosaccharide) [periplasm]. Kestopentaose (4 fru, 1 glc inulin-type fructo-oligosaccharide) diffusion extracellular to periplasm, no gene assigned.
- Kestotetraose (3 fru, 1 glc inulin-type fructo-oligosaccharide) [extracellular space] ⇌ Kestotetraose (3 fru, 1 glc inulin-type fructo-oligosaccharide) [periplasm]. Kestotetraose (3 fru, 1 glc inulin-type fructo-oligosaccharide) diffusion extracellular to periplasm, no gene assigned.
- Kestose (2 fru, 1 glc inulin-type fructo-oligosaccharide) [extracellular space] ⇌ Kestose (2 fru, 1 glc inulin-type fructo-oligosaccharide) [periplasm]. Kestose (2 fru, 1 glc inulin-type fructo-oligosaccharide) diffusion extracellular to periplasm, no gene assigned.
- potassium [extracellular space] ⇌ potassium [periplasm]. potassium diffusion extracellular to periplasm, no gene assigned.
- potassium [periplasm] ⇌ potassium [cytosol]. potassium transport via uniport reversible (facilitated diffusion), periplasmatic, no gene assigned.
- proton [periplasm] + potassium [cytosol] → proton [cytosol] + potassium [periplasm]. potassium proton antiporter irreversible, periplasmatic, no gene assigned.
- D-lactate [extracellular space] ⇌ D-lactate [periplasm]. D-lactate diffusion extracellular to periplasm, no gene assigned.
- proton [periplasm] + D-lactate [periplasm] ⇌ proton [cytosol] + D-lactate [cytosol]. D-Lactate Transport via Proton Symport, periplasmatic, no gene assigned.
- L-lactate [extracellular space] ⇌ L-lactate [periplasm]. L-lactate diffusion extracellular to periplasm, no gene assigned.
- proton [periplasm] + L-lactate [periplasm] ⇌ proton [cytosol] + L-lactate [cytosol]. L-Lactate Reversible Transport via Proton Symport, periplasmatic, no gene assigned.
- Lactose [extracellular space] ⇌ Lactose [periplasm]. Lactose diffusion extracellular to periplasm, no gene assigned.
- ATP [cytosol] + Water [cytosol] + Lactose [periplasm] → ADP [cytosol] + proton [cytosol] + Lactose [cytosol] + hydrogenphosphate [cytosol]. lactose transport via ABC system (import), periplasmatic, no gene assigned.
- L-leucine [extracellular space] ⇌ L-leucine [periplasm]. L-leucine diffusion extracellular to periplasm, no gene assigned.
- proton [periplasm] + L-leucine [periplasm] ⇌ proton [cytosol] + L-leucine [cytosol]. L-leucine reversible transport via proton symport, periplasmatic, no gene assigned.
- maltotriose [extracellular space] ⇌ maltotriose [periplasm]. maltotriose diffusion extracellular to periplasm, no gene assigned.
- ATP [cytosol] + Water [cytosol] + maltotriose [periplasm] → ADP [cytosol] + proton [cytosol] + maltotriose [cytosol] + hydrogenphosphate [cytosol]. Maltotriose transport via ABC system, periplasmatic (EC 3.6.3), no gene assigned.
- Maltose [extracellular space] ⇌ Maltose [periplasm]. Maltose diffusion extracellular to periplasm, no gene assigned.
- ATP [cytosol] + Water [cytosol] + Maltose [periplasm] → ADP [cytosol] + proton [cytosol] + Maltose [cytosol] + hydrogenphosphate [cytosol]. maltose transport via ABC system, periplasmatic (EC 3.6.3.19), no gene assigned.
- mannotriose (beta-1,4) [extracellular space] ⇌ mannotriose (beta-1,4) [periplasm]. mannotriose (beta-1,4) diffusion extracellular to periplasm, no gene assigned.
- ATP [cytosol] + Water [cytosol] + mannotriose (beta-1,4) [periplasm] → ADP [cytosol] + proton [cytosol] + mannotriose (beta-1,4) [cytosol] + hydrogenphosphate [cytosol]. mannotriose transport via ABC transporter, periplasmatic, no gene assigned.
- D-Mannose [extracellular space] ⇌ D-Mannose [periplasm]. D-Mannose diffusion extracellular to periplasm, no gene assigned.
- ATP [cytosol] + Water [cytosol] + D-Mannose [periplasm] → ADP [cytosol] + proton [cytosol] + D-Mannose [cytosol] + hydrogenphosphate [cytosol]. mannose transport via ABC transporter, periplasmatic, no gene assigned.
- Melibiose [extracellular space] ⇌ Melibiose [periplasm]. Melibiose diffusion extracellular to periplasm, no gene assigned.
- ATP [cytosol] + Water [cytosol] + Melibiose [periplasm] → ADP [cytosol] + proton [cytosol] + Melibiose [cytosol] + hydrogenphosphate [cytosol]. melibiose transport via ABC system (import), periplasmatic, no gene assigned.
- L-methionine [extracellular space] ⇌ L-methionine [periplasm]. L-methionine diffusion extracellular to periplasm, no gene assigned.
- magnesium [extracellular space] ⇌ magnesium [periplasm]. magnesium diffusion extracellular to periplasm, no gene assigned.
- ATP [cytosol] + Water [cytosol] + magnesium [periplasm] → ADP [cytosol] + proton [cytosol] + magnesium [cytosol] + hydrogenphosphate [cytosol]. magnesium transport via ABC system, periplasmatic, no gene assigned.
- magnesium [cytosol] ⇌ magnesium [periplasm]. magnesium transport in/out via permease (no H+), periplasmatic, no gene assigned.
- Menaquinone 8 [cytosol] ⇌ Menaquinone 8 [periplasm]. Menaquinone Secretion/ Uptake (Menaquinone 8), periplasmatic, no gene assigned.
- Menaquinone 8 [extracellular space] ⇌ Menaquinone 8 [periplasm]. Menaquinone 8 diffusion extracellular to periplasm, no gene assigned.
- Mn2+ [extracellular space] ⇌ Mn2+ [periplasm]. Mn2+ diffusion extracellular to periplasm, no gene assigned.
- proton [periplasm] + Mn2+ [periplasm] → proton [cytosol] + Mn2+ [cytosol]. manganese transport in via proton symport, periplasmatic, no gene assigned.
- Menaquinone 7 [cytosol] → Menaquinone 7 [periplasm]. Menaquinone 7 secretion, periplasmatic, no gene assigned.
- Menaquinone 7 [extracellular space] ⇌ Menaquinone 7 [periplasm]. Menaquinone 7 diffusion extracellular to periplasm, no gene assigned.
- Sodium [extracellular space] ⇌ Sodium [periplasm]. Sodium diffusion extracellular to periplasm, no gene assigned.
- proton [periplasm] + Sodium [cytosol] ⇌ proton [cytosol] + Sodium [periplasm]. Sodium Proton Antiporter (H:Na Is 1:1), periplasmatic, no gene assigned.
- Ammonium [periplasm] ⇌ Ammonium [cytosol]. Transport of Ammonium ion, periplasmatic, no gene assigned.
- Ammonium [extracellular space] ⇌ Ammonium [periplasm]. Ammonium diffusion extracellular to periplasm, no gene assigned.
- O2 [periplasm] → O2 [cytosol]. O2 transport in via diffusion, periplasmatic, no gene assigned.
- O2 [extracellular space] ⇌ O2 [periplasm]. O2 diffusion extracellular to periplasm, no gene assigned.
- Lead [extracellular space] ⇌ Lead [periplasm]. Lead diffusion extracellular to periplasm, no gene assigned.
- ATP [cytosol] + Water [cytosol] + Lead [cytosol] → ADP [cytosol] + proton [cytosol] + Lead [periplasm] + hydrogenphosphate [cytosol]. Lead (Pb+2) ABC transporter, periplasmatic, no gene assigned.
- Protoheme [extracellular space] ⇌ Protoheme [periplasm]. Protoheme diffusion extracellular to periplasm, no gene assigned.
- ATP [cytosol] + Water [cytosol] + Protoheme [periplasm] → ADP [cytosol] + proton [cytosol] + Protoheme [cytosol] + hydrogenphosphate [cytosol]. Heme transport via ABC system, periplasmatic, no gene assigned.
- ATP [cytosol] + Water [cytosol] + hydrogenphosphate [periplasm] → ADP [cytosol] + proton [cytosol] + 2 hydrogenphosphate [cytosol]. phosphate transport via ABC system, periplasmatic, no gene assigned.
- proton [periplasm] + hydrogenphosphate [periplasm] → proton [cytosol] + hydrogenphosphate [cytosol]. PIt6b irreversible, periplasmatic, no gene assigned.
- 3 Sodium [periplasm] + hydrogenphosphate [periplasm] → 3 Sodium [cytosol] + hydrogenphosphate [cytosol]. PIt7ir, periplasmatic, no gene assigned.
- hydrogenphosphate [extracellular space] ⇌ hydrogenphosphate [periplasm]. hydrogenphosphate diffusion extracellular to periplasm, no gene assigned.
- proton [cytosol] + Propionate [cytosol] ⇌ proton [periplasm] + Propionate [periplasm]. Propionate transport via proton symport reversible, periplasmatic, no gene assigned.
- Propionate [extracellular space] ⇌ Propionate [periplasm]. propionate diffusion extracellular to periplasm, no gene assigned.
- proton [cytosol] + Diphosphate [cytosol] → proton [periplasm] + Diphosphate [periplasm]. Diphosphate export via proton symport, periplasmatic, no gene assigned.
- Diphosphate [extracellular space] ⇌ Diphosphate [periplasm]. Diphosphate diffusion extracellular to periplasm, no gene assigned.
- L-proline [extracellular space] ⇌ L-proline [periplasm]. L-proline diffusion extracellular to periplasm, no gene assigned.
- ATP [cytosol] + Water [cytosol] + L-proline [periplasm] → ADP [cytosol] + proton [cytosol] + hydrogenphosphate [cytosol] + L-proline [cytosol]. L-proline transport via ABC system, periplasmatic, no gene assigned.
- Putrescine [extracellular space] ⇌ Putrescine [periplasm]. Putrescine diffusion extracellular to periplasm, no gene assigned.
- ATP [cytosol] + Water [cytosol] + Putrescine [periplasm] → ADP [cytosol] + proton [cytosol] + hydrogenphosphate [cytosol] + Putrescine [cytosol]. Putrescine-ABC transport, periplasmatic (EC 3.6.3.31), no gene assigned.
- Pyruvate [extracellular space] ⇌ Pyruvate [periplasm]. pyruvate diffusion extracellular to periplasm, no gene assigned.
- Raffinose [extracellular space] ⇌ Raffinose [periplasm]. Raffinose diffusion extracellular to periplasm, no gene assigned.
- ATP [cytosol] + Water [cytosol] + Raffinose [periplasm] → ADP [cytosol] + proton [cytosol] + hydrogenphosphate [cytosol] + Raffinose [cytosol]. raffinose transport via ABC system (import), periplasmatic, no gene assigned.
- Riboflavin [extracellular space] ⇌ Riboflavin [periplasm]. Riboflavin diffusion extracellular to periplasm, no gene assigned.
- proton [periplasm] + Riboflavin [periplasm] ⇌ proton [cytosol] + Riboflavin [cytosol]. riboflavin transport in via proton symport reversible, periplasmatic, no gene assigned.
- L-Rhamnose [extracellular space] ⇌ L-Rhamnose [periplasm]. L-Rhamnose diffusion extracellular to periplasm, no gene assigned.
- proton [periplasm] + L-Rhamnose [periplasm] ⇌ proton [cytosol] + L-Rhamnose [cytosol]. L-rhamnose transport via proton symport, periplasmatic, no gene assigned.
- L-serine [extracellular space] ⇌ L-serine [periplasm]. L-serine diffusion extracellular to periplasm, no gene assigned.
- proton [periplasm] + L-serine [periplasm] ⇌ proton [cytosol] + L-serine [cytosol]. L-serine reversible transport via proton symport, periplasmatic, no gene assigned.
- protein-linked serine or threonine residue (O-glycosylation site) [extracellular space] ⇌ protein-linked serine or threonine residue (O-glycosylation site) [periplasm]. protein-linked serine or threonine residue (O-glycosylation site) diffusion extracellular to periplasm, no gene assigned.
- sulfate [extracellular space] ⇌ sulfate [periplasm]. sulfate diffusion extracellular to periplasm, no gene assigned.
- proton [periplasm] + sulfate [periplasm] ⇌ proton [cytosol] + sulfate [cytosol]. sulfate transport in via proton symport, periplasmatic, no gene assigned.
- Spermidine [extracellular space] ⇌ Spermidine [periplasm]. Spermidine diffusion extracellular to periplasm, no gene assigned.
- ATP [cytosol] + Water [cytosol] + Spermidine [periplasm] → ADP [cytosol] + proton [cytosol] + hydrogenphosphate [cytosol] + Spermidine [cytosol]. spermidine transport via ABC system, periplasmatic (EC 3.6.3.31), no gene assigned.
- sialyl-Tn antigen [extracellular space] ⇌ sialyl-Tn antigen [periplasm]. sialyl-Tn antigen diffusion extracellular to periplasm, no gene assigned.
- Stachyose [extracellular space] ⇌ Stachyose [periplasm]. Stachyose diffusion extracellular to periplasm, no gene assigned.
- ATP [cytosol] + Water [cytosol] + Stachyose [periplasm] → ADP [cytosol] + proton [cytosol] + hydrogenphosphate [cytosol] + Stachyose [cytosol]. stachyose transport via ABC system (import), periplasmatic, no gene assigned.
- sialyl-T antigen [extracellular space] ⇌ sialyl-T antigen [periplasm]. sialyl-T antigen diffusion extracellular to periplasm, no gene assigned.
- Succinate [extracellular space] ⇌ Succinate [periplasm]. Succinate diffusion extracellular to periplasm, no gene assigned.
- proton [periplasm] + Succinate [periplasm] ⇌ proton [cytosol] + Succinate [cytosol]. succinate transport via proton symport, periplasmatic, no gene assigned.
- Sucrose [extracellular space] ⇌ Sucrose [periplasm]. Sucrose diffusion extracellular to periplasm, no gene assigned.
- proton [periplasm] + Sucrose [periplasm] → proton [cytosol] + Sucrose [cytosol]. sucrose transport in via proton symport, periplasmatic, no gene assigned.
- Tn antigen [extracellular space] ⇌ Tn antigen [periplasm]. Tn antigen diffusion extracellular to periplasm, no gene assigned.
- thiosulfate(2-) [extracellular space] ⇌ thiosulfate(2-) [periplasm]. thiosulfate(2-) diffusion extracellular to periplasm, no gene assigned.
- ATP [cytosol] + Water [cytosol] + thiosulfate(2-) [periplasm] → ADP [cytosol] + proton [cytosol] + hydrogenphosphate [cytosol] + thiosulfate(2-) [cytosol]. thiosulfate transport via ABC system, periplasmatic (EC 3.6.3.25), no gene assigned.
- tetradecanoate (n-C14:0) [extracellular space] ⇌ tetradecanoate (n-C14:0) [periplasm]. tetradecanoate (n-C14:0) diffusion extracellular to periplasm, no gene assigned.
- proton [periplasm] + tetradecanoate (n-C14:0) [periplasm] → proton [cytosol] + tetradecanoate (n-C14:0) [cytosol]. Tetradecanoate transport via proton symport, periplasmatic, no gene assigned.
- Tyr-194 of apo-glycogenin protein (primer for glycogen synthesis) [extracellular space] ⇌ Tyr-194 of apo-glycogenin protein (primer for glycogen synthesis) [periplasm]. Tyr-194 of apo-glycogenin protein (primer for glycogen synthesis) diffusion extracellular to periplasm, no gene assigned.
- T antigen (core 1) [extracellular space] ⇌ T antigen (core 1) [periplasm]. T antigen (core 1) diffusion extracellular to periplasm, no gene assigned.
- Urea [extracellular space] ⇌ Urea [periplasm]. Urea diffusion extracellular to periplasm, no gene assigned.
- L-valine [extracellular space] ⇌ L-valine [periplasm]. L-valine diffusion extracellular to periplasm, no gene assigned.
- proton [periplasm] + L-valine [periplasm] ⇌ proton [cytosol] + L-valine [cytosol]. L-valine reversible transport via proton symport, periplasmatic, no gene assigned.
- Xanthine [extracellular space] ⇌ Xanthine [periplasm]. Xanthine diffusion extracellular to periplasm, no gene assigned.
- proton [periplasm] + Xanthine [periplasm] → proton [cytosol] + Xanthine [cytosol]. xanthine transport in via proton symport, periplasmatic, no gene assigned.
- xanthosine [extracellular space] ⇌ xanthosine [periplasm]. xanthosine diffusion extracellular to periplasm, no gene assigned.
- proton [periplasm] + xanthosine [periplasm] ⇌ proton [cytosol] + xanthosine [cytosol]. Xanthosine transport via proton symport (periplasm), periplasmatic, no gene assigned.
- Xylooligosaccharide, xylotetraose [extracellular space] ⇌ Xylooligosaccharide, xylotetraose [periplasm]. Xylooligosaccharide, xylotetraose diffusion extracellular to periplasm, no gene assigned.
- ATP [cytosol] + Water [cytosol] + Xylooligosaccharide, xylotetraose [periplasm] → ADP [cytosol] + proton [cytosol] + hydrogenphosphate [cytosol] + Xylooligosaccharide, xylotetraose [cytosol]. Xylotetraose transport via ABC system, periplasmatic, no gene assigned.
- aldehydo-D-xylose [extracellular space] ⇌ aldehydo-D-xylose [periplasm]. aldehydo-D-xylose diffusion extracellular to periplasm, no gene assigned.
- ATP [cytosol] + Water [cytosol] + aldehydo-D-xylose [periplasm] → ADP [cytosol] + proton [cytosol] + hydrogenphosphate [cytosol] + aldehydo-D-xylose [cytosol]. D-xylose transport via ABC system, periplasmatic, no gene assigned.
- aldehydo-D-xylose [periplasm] ⇌ aldehydo-D-xylose [cytosol]. D-Xylose Reversible Transport, periplasmatic, no gene assigned.
- Zinc [extracellular space] ⇌ Zinc [periplasm]. Zinc diffusion extracellular to periplasm, no gene assigned.
- ATP [cytosol] + Water [cytosol] + Zinc [periplasm] → ADP [cytosol] + proton [cytosol] + hydrogenphosphate [cytosol] + Zinc [cytosol]. zinc transport via ABC system, periplasmatic (EC 3.6.3.5), no gene assigned.